A KEGG organism pathway
Organism: Acinetobacter baumannii TCDC-AB0715 (Prokaryotes > Bacteria > other Gammaproteobacteria > Acinetobacter)
The steps and any description are KEGG's general ones. This genome's genes are matched to them by orthology.

[Genes]
  rpoB (ABTW07_0333): DNA-directed RNA polymerase subunit beta [K03043; EC 2.7.7.6]
  rpoC (ABTW07_0334): DNA-directed RNA polymerase subunit beta [K03046; EC 2.7.7.6]
  rpoA (ABTW07_3468): DNA-directed RNA polymerase subunit alpha [K03040; EC 2.7.7.6]
  rpoZ (ABTW07_3586): DNA-directed RNA polymerase subunit omega [K03060; EC 2.7.7.6]

The pathway described above: RNA polymerase - Acinetobacter baumannii TCDC-AB0715
KEGG pathway abd03020
Class: Genetic Information Processing > Transcription
